Cardiolipin Biosynthesis CL(14:0/14:0/24:0/24:0) (SMP0199132)

Organism: Homo sapiens
Category: Metabolite Pathway / Metabolic

Description:
Cardiolipin (CL) is an important component of the inner mitochondrial membrane where it constitutes about 20% of the total lipid composition. It is essential for the optimal function of numerous enzymes that are involved in mitochondrial energy metabolism (Wikipedia). Cardiolipin biosynthesis occurs mainly in the mitochondria, but there also exists an alternative synthesis route for CDP-diacylglycerol that takes place in the endoplasmic reticulum. This second route may supplement this pathway. All membrane-localized enzymes are coloured dark green in the image. First, dihydroxyacetone phosphate (or glycerone phosphate) from glycolysis is used by the cytosolic enzyme glycerol-3-phosphate dehydrogenase [NAD(+)] to synthesize sn-glycerol 3-phosphate. Second, the mitochondrial outer membrane enzyme glycerol-3-phosphate acyltransferase esterifies an acyl-group to the sn-1 position of sn-glycerol 3-phosphate to form 1-acyl-sn-glycerol 3-phosphate (lysophosphatidic acid or LPA). Third, the enzyme 1-acyl-sn-glycerol-3-phosphate acyltransferase converts LPA into phosphatidic acid (PA or 1,2-diacyl-sn-glycerol 3-phosphate) by esterifying an acyl-group to the sn-2 position of the glycerol backbone. PA is then transferred to the inner mitochondrial membrane to continue cardiolipin synthesis. Fourth, magnesium-dependent phosphatidate cytidylyltransferase catalyzes the conversion of PA into CDP-diacylglycerol. Fifth, CDP-diacylglycerol--glycerol-3-phosphate 3-phosphatidyltransferase synthesizes phosphatidylglycerophosphate (PGP). Sixth, phosphatidylglycerophosphatase and protein-tyrosine phosphatase dephosphorylates PGP to form phosphatidylglycerol (PG). Last, cardiolipin synthase catalyzes the synthesis of cardiolipin by transferring a phosphatidyl group from a second CDP-diacylglycerol to PG. It requires a divalent metal cation cofactor.

Reactions among these elements:
1. Dihydroxyacetone phosphate + NADH => Glycerol 3-phosphate + NAD; catalysed by Glycerol-3-phosphate dehydrogenase [NAD(+)], cytoplasmic (GPD1)
2. CDP-DG(14:0/14:0) + Glycerol 3-phosphate => PGP(14:0/14:0) + Cytidine monophosphate; catalysed by CDP-diacylglycerol--glycerol-3-phosphate 3-phosphatidyltransferase, mitochondrial
3. Tetradecanoyl-CoA  + Glycerol 3-phosphate => Coenzyme A + LysoPA(14:0/0:0); catalysed by Glycerol-3-phosphate acyltransferase (GPAM), glycerol-3-phosphate acyltransferase
4. LysoPA(14:0/0:0) + Tetradecanoyl-CoA  => Coenzyme A + PA(14:0/14:0); catalysed by 1-Acyl-sn-glycerol-3-phosphate acyltransferase epsilon

Proteins:
Glycerol-3-phosphate dehydrogenase [NAD(+)], cytoplasmic (GPD1, P21695); 1-Acyl-sn-glycerol-3-phosphate acyltransferase epsilon (AGPAT5, Q9NUQ2); Phosphatidate cytidylyltransferase 2 (CDS2, O95674); CDP-diacylglycerol--glycerol-3-phosphate 3-phosphatidyltransferase, mitochondrial (PGS1, Q32NB8); Phosphatidylglycerophosphatase and protein-tyrosine phosphatase 1 (PTPMT1, Q8WUK0); Cardiolipin synthase (CRLS1, Q9UJA2); Glycerol-3-phosphate acyltransferase

Genes in the diagram:
GPAM

Metabolites:
CDP-DG(14:0/14:0); CDP-DG(24:0/24:0); Coenzyme A; Cytidine monophosphate; Cytidine triphosphate; Dihydroxyacetone phosphate; Glycerol 3-phosphate; Hydrogen Ion; LysoPA(14:0/0:0); NAD; NADH; PA(14:0/14:0); PG(16:0/16:0); PGP(14:0/14:0); Phosphate; Pyrophosphate; Tetradecanoyl-CoA ; Water

References:
PMID 16678169, PMID 21173190, PMID 22409430, PMID 16460752, PMID 24549054, PMID 7772607, PMID 14702039, PMID 17974005